Organism: Bos taurus
Category: Metabolic
Propagated by homology from PW040114

Reactions among these elements
1. Dihydroxyacetone phosphate + NADH => Glycerol 3-phosphate + NAD; catalysed by Glycerol-3-phosphate dehydrogenase [NAD(+)], cytoplasmic (GPD1)
2. Anteisopentacosanoyl-CoA + Glycerol 3-phosphate => Coenzyme A + LysoPA(a-25:0/0:0); catalysed by Glycerol-3-phosphate acyltransferase (GNPAT)
3. LysoPA(a-25:0/0:0) + Anteisoheneicosanoyl-CoA => Coenzyme A + PA(a-25:0/a-21:0); catalysed by 1-Acyl-sn-glycerol-3-phosphate acyltransferase
4. PA(a-25:0/a-21:0) + Water => DG(a-25:0/a-21:0/0:0) + Phosphate; catalysed by Phosphatidate phosphatase
5. DG(a-25:0/a-21:0/0:0) + Docosanoyl-CoA => TG(a-25:0/a-21:0/22:0) + Coenzyme A; catalysed by Diacylglycerol O-acyltransferase

Proteins
Glycerol-3-phosphate dehydrogenase [NAD(+)], cytoplasmic (GPD1, Q5EA88)

Metabolites
Anteisoheneicosanoyl-CoA; Anteisopentacosanoyl-CoA; Coenzyme A; DG(a-25:0/a-21:0/0:0); Dihydroxyacetone phosphate; Docosanoyl-CoA; Glycerol 3-phosphate; Hydrogen Ion; LysoPA(a-25:0/0:0); NAD; NADH; PA(a-25:0/a-21:0); Phosphate; TG(a-25:0/a-21:0/22:0); Water

Summary
A triglyceride (TG, triacylglycerol, TAG, or triacylglyceride) is an ester derived from glycerol and three fatty acids. Triglycerides are the main constituents of body fat in humans and other animals, as well as vegetable fat. They are also present in the blood to enable the bidirectional transference of adipose fat and blood glucose from the liver, and are a major component of human skin oils. (Wikipedia) De novo biosynthesis of triglycerides is also known as the phosphatidic acid pathway, and it is mainly associated with the liver and adipose tissue. All membrane-localized enzymes are coloured dark green in the image. First, dihydroxyacetone phosphate (or glycerone phosphate) from glycolysis is used by the cytosolic enzyme glycerol-3-phosphate dehydrogenase [NAD(+)] to synthesize sn-glycerol 3-phosphate. Second, the mitochondrial outer membrane enzyme glycerol-3-phosphate acyltransferase esterifies an acyl-group to the sn-1 position of sn-glycerol 3-phosphate to form 1-acyl-sn-glycerol 3-phosphate (lysophosphatidic acid or LPA). The next three steps are localized to the endoplasmic reticulum membrane. The enzyme 1-acyl-sn-glycerol-3-phosphate acyltransferase converts LPA into phosphatidic acid (1,2-diacyl-sn-glycerol 3-phosphate) by esterifying an acyl-group to the sn-2 position of the glycerol backbone. Next, magnesium-dependent phosphatidate phosphatase catalyzes the conversion of phosphatidic acid into diacylglycerol. Last, the enzyme diacylglycerol O-acyltransferase synthesizes triacylglycerol from diacylglycerol and a fatty acyl-CoA.

Pathway: De Novo Triacylglycerol Biosynthesis TG(a-25:0/a-21:0/22:0) (PW164984)